Lreu_draft_1 (Lactobacillus_reuteri_MM41A_GEM): genome-scale metabolic model of Limosilactobacillus reuteri

The model has 383 reactions, 465 metabolites and 367 genes. Metabolites by compartment: cytosol 424, extracellular space 41.
The model file names no subsystems; reactions are grouped by the subsystem or pathway that their identifiers have in BiGG, VMH, KEGG or MetaCyc, so a group may be only a fragment of its pathway.

Subsystems (reactions, genes):
- Reactions with no subsystem: 79, 56
- Nucleotide Salvage Pathway: 41, 26
- Transport: 31, 53
- Cofactor and Prosthetic Group Biosynthesis: 31, 33
- Purine and Pyrimidine Biosynthesis: 21, 27
- Alternate Carbon Metabolism: 18, 22
- Cell Envelope Biosynthesis: 16, 16
- Amino Acid Metabolism: 15, 10
- Glycolysis / Gluconeogenesis: 11, 19
- Arginine and proline metabolism: 9, 10
- Methionine Metabolism: 9, 6
- Transport, extracellular: 7, 9
- Threonine and Lysine Metabolism: 6, 6
- Folate Metabolism: 6, 5
- Glycerophospholipid metabolism: 6, 3
- Pentose phosphate pathway: 6, 9
- Pyruvate metabolism: 4, 5
- Alanine and Aspartate Metabolism: 4, 5
- Membrane Lipid Metabolism: 3, 8
- Nucleotides and nucleic acids: 3, 5
- Nucleotide Metabolism: 3, 4
- tRNA charging: 3, 3
- Membrane bioenergetics: 3, 7
- Sterol Biosynthesis: 3, 3
- Pyrimidine metabolism: 3, 2
- Valine, leucine and isoleucine degradation: 3, 4
- Peptidoglycan Metabolism: 3, 3
- Valine, leucine, and isoleucine metabolism: 2, 4
- Cysteine Metabolism: 2, 3
- Purine metabolism: 2, 2
- Riboflavin metabolism: 2, 2
- Amino acids and related molecules: 2, 3
- Glycine and Serine Metabolism: 2, 3
- Tyrosine, Tryptophan, and Phenylalanine Metabolism: 2, 3
- Carbohydrate Metabolism: 1, 2
- Butanoate metabolism: 1, 1
- Coenzymes and prosthetic groups: 1, 2
- IMP Biosynthesis: 1, 2
- Nitrogen metabolism: 1, 2
- Transport, Inner Membrane: 1, 5
- Benzoate degradation: 1, 2
- Galactose metabolism: 1, 1
- Glutamate metabolism: 1, 1
- Cholesterol metabolism: 1, 1
- Starch and sucrose metabolism: 1, 2
- Nicotinate and nicotinamide metabolism: 1, 1
- Carbohydrates and related molecules: 1, 1
- Anaplerotic Reactions: 1, 1
- Vitamins and Cofactor Biosynthesis: 1, 1
- Histidine metabolism: 1, 2
- PEP-dependent transporter: 1, 2
- Citric Acid Cycle: 1, 1
- Thiamine metabolism: 1, 1
- Oxidative Phosphorylation: 1, 2
- Tryptophan metabolism: 1, 1
- Cplx Carb: 1, 2